One subsystem of KBase model GCF_000195955.2, a genome-scale metabolic model of Mycobacterium tuberculosis H37Rv: 19 reactions and 17 genes.
The model file names no subsystems; reactions are grouped by the subsystem or pathway that their identifiers have in BiGG, VMH, KEGG or MetaCyc, so a group may be only a fragment of its pathway.

reaction | equation | compartment | EC | gene rule | PMID
L-arogenate:NADP+ oxidoreductase | NADP + Pretyrosine → NADPH + CO2 + L-Tyrosine | cytosol | 1.3.1.78, 1.3.1.79 | tyrA [Rv3754] | -
ATP:shikimate 3-phosphotransferase | ATP + Shikimate ⇌ ADP + H+ + 3-phosphoshikimate | cytosol | 2.7.1.71 | aroK [Rv2539c] | -
Phosphoenolpyruvate:3-phosphoshikimate 5-O-(1-carboxyvinyl)-transferase | Phosphoenolpyruvate + 3-phosphoshikimate ⇌ Phosphate + 5-O--1-Carboxyvinyl-3-phosphoshikimate | cytosol | 2.5.1.19 | aroA [Rv3227] | -
5-O-(1-Carboxyvinyl)-3-phosphoshikimate phosphate-lyase (chorismate-forming) | 5-O--1-Carboxyvinyl-3-phosphoshikimate → Phosphate + Chorismate | cytosol | 4.2.3.5 | aroF [Rv2540c] | -
Chorismate pyruvate-lyase (amino-accepting) | L-Glutamine + Chorismate → Pyruvate + L-Glutamate + H+ + Anthranilate | cytosol | 4.1.3.27 | trpE [Rv1609] and trpG [Rv0013] | -
N-(5-Phospho-D-ribosyl)anthranilate:pyrophosphate phosphoribosyl-transferase | Anthranilate + PRPP → PPi + H+ + N-5-phosphoribosyl-anthranilate | cytosol | 2.4.2.18 | trpD [Rv2192c] | -
N-(5-Phospho-beta-D-ribosyl)anthranilate ketol-isomerase | N-5-phosphoribosyl-anthranilate → 1-(2-carboxyphenylamino)-1-deoxyribulose 5-phosphate | cytosol | 5.3.1.24 | - | -
1-(2-Carboxyphenylamino)-1-deoxy-D-ribulose-5-phosphate carboxy-lyase(cyclizing) | H+ + 1-(2-carboxyphenylamino)-1-deoxyribulose 5-phosphate → H2O + CO2 + Indoleglycerol phosphate | cytosol | 4.1.1.48 | trpC [Rv1611] | -
(1S,2R)-1-C-(indol-3-yl)glycerol 3-phosphate D-glyceraldehyde-3-phosphate-lyase | Indoleglycerol phosphate ⇌ Glyceraldehyde3-phosphate + indol | cytosol | 4.1.2.8, 4.2.1.20 | trpB [Rv1612] and trpA [Rv1613] | -
L-serine hydro-lyase (adding indole; L-tryptophan-forming) | L-Serine + indol → H2O + L-Tryptophan | cytosol | 4.2.1.122, 4.2.1.20 | trpB [Rv1612] and trpA [Rv1613] | -
Chorismate pyruvatemutase | Chorismate → Prephenate | cytosol | 5.4.99.5 | Rv1885c | -
prephenate hydro-lyase (decarboxylating; phenylpyruvate-forming) | H+ + Prephenate → H2O + CO2 + Phenylpyruvate | cytosol | 4.2.1.51, 4.2.1.91 | pheA [Rv3838c] | -
L-arogenate:2-oxoglutarate aminotransferase | Oxaloacetate + Pretyrosine ⇌ L-Aspartate + Prephenate | cytosol | 2.6.1.57, 2.6.1.78 | hisC2 [Rv3772] | -
chorismate pyruvate-lyase (amino-accepting; anthranilate-forming) | NH3 + Chorismate → H2O + Pyruvate + H+ + Anthranilate | cytosol | 4.1.3.27 | trpE [Rv1609] and trpG [Rv0013] | -
Shikimate:NADP+ 3-oxidoreductase | NADP + Shikimate ⇌ NADPH + H+ + 3-Dehydroshikimate | cytosol | 1.1.1.25, 1.1.1.282 | aroE [Rv2552c] | -
Phosphoenolpyruvate:D-erythrose-4-phosphate C-(1-carboxyvinyl)transferase (phosphate hydrolysing, 2-carboxy-2-oxoethyl-forming) | H2O + Phosphoenolpyruvate + D-Erythrose4-phosphate → Phosphate + DAHP | cytosol | 2.5.1.54, 4.1.2.15 | aroG [Rv2178c] | -
2-Dehydro-3-deoxy-D-arabino-heptonate 7-phosphate phosphate-lyase (cyclyzing) | DAHP → Phosphate + 5-Dehydroquinate | cytosol | 4.2.3.4 | aroB [Rv2538c] | -
3-Dehydroquinate hydro-lyase | 5-Dehydroquinate → H2O + 3-Dehydroshikimate | cytosol | 4.2.1.10 | aroD [Rv2537c] | -
L-arogenate:NAD+ oxidoreductase | NAD + Pretyrosine → NADH + CO2 + L-Tyrosine | cytosol | 1.3.1.43, 1.3.1.79 | tyrA [Rv3754] | -

Subsystem: Phenylalanine, tyrosine and tryptophan biosynthesis